One subsystem of 83554.74 (emmamglass/PATHGENN), a genome-scale metabolic model of Chlamydia psittaci: 11 reactions and 5 genes.
The model file names no subsystems; reactions are grouped by the subsystem or pathway that their identifiers have in BiGG, VMH, KEGG or MetaCyc, so a group may be only a fragment of its pathway.
Gene identifiers with a prefix, such as thep:DYI95_004580, appear to be sequence matches in KEGG and can belong to other species.

1. 10-Formyltetrahydrofolate:L-methionyl-tRNA N-formyltransferase, EC 2.1.2.9
   10-Formyltetrahydrofolate + L-Methionyl-tRNA <=> N-Formylmethionyl-tRNA + H+ + Tetrahydrofolate  (cytosol)
   Genes: thep:DYI95_004580 or chp:CPSIT_0103

2. 5,6,7,8-Tetrahydrofolate:Nadp+ Oxidoreductase, EC 1.5.1.3
   Folate + 2 NADPH + 2 H+ <=> 2 NADP + Tetrahydrofolate  (cytosol)
   Genes: chb:G5O_1050

3. 5,6,7,8-tetrahydrofolate:NADP+ oxidoreductase, EC 1.5.1.3
   NADP + Tetrahydrofolate <=> NADPH + H+ + Dihydrofolate  (cytosol)
   Genes: chb:G5O_1050

4. Dihydrofolate:NAD+ oxidoreductase, EC 1.5.1.3
   NAD + Dihydrofolate <=> NADH + H+ + Folate  (cytosol)
   Genes: chb:G5O_1050

5. 5,6,7,8-Tetrahydrofolate:NAD+ oxidoreductase, EC 1.5.1.3
   2 NAD + Tetrahydrofolate <=> 2 NADH + 2 H+ + Folate  (cytosol)
   Genes: chb:G5O_1050

6. Dihydrofolate:NADP+ oxidoreductase, EC 1.5.1.3
   NADP + Dihydrofolate <=> NADPH + H+ + Folate  (cytosol)
   Genes: chb:G5O_1050

7. 5,6,7,8-Tetrahydrofolate:NAD+ oxidoreductase, EC 1.5.1.3
   NADH + H+ + Dihydrofolate <=> NAD + Tetrahydrofolate  (cytosol)
   Genes: chb:G5O_1050

8. Methenyltetrahydrofolate Cyclohydrolase, EC 3.5.4.9
   H+ + 10-Formyltetrahydrofolate <=> 5-10-Methenyltetrahydrofolate + H2O  (cytosol)
   Genes: chp:CPSIT_0487

9. Methylenetetrahydrofolate Dehydrogenase (Nadp+), EC 1.5.1.5
   NADPH + 5-10-Methenyltetrahydrofolate <=> NADP + 5-10-Methylenetetrahydrofolate  (cytosol)
   Genes: chp:CPSIT_0487

10. N2-Formyl-N1-(5-phospho-D-ribosyl)glycinamide formyltransferase, EC 2.1.2.2
   H2O + 5-10-Methenyltetrahydrofolate + GAR => 2 H+ + Tetrahydrofolate + N-Formyl-GAR  (cytosol)

11. 5-Formyltetrahydrofolate Cyclo-Ligase, EC 6.3.3.2
   5-Formyltetrahydrofolate + ATP => ADP + Phosphate + 5-10-Methenyltetrahydrofolate  (cytosol)
   Genes: chp:CPSIT_1054

Subsystem: One carbon pool by folate